One subsystem of KBase model GCF_001548075.1, a genome-scale metabolic model of Rhodovulum sulfidophilum: 15 reactions and 13 genes.
The model file names no subsystems; reactions are grouped by the subsystem or pathway that their identifiers have in BiGG, VMH, KEGG or MetaCyc, so a group may be only a fragment of its pathway.

- ATP + D-Ribose <=> ADP + H+ + ribose-5-phosphate in the cytosol. ATP:D-ribose 5-phosphotransferase (EC 2.7.1.15), encoded by NHU_RS01620. KEGG R01051.
- ribose-5-phosphate <=> D-Ribulose5-phosphate in the cytosol. D-ribose-5-phosphate aldose-ketose-isomerase (EC 5.3.1.6), encoded by NHU_RS14910. KEGG R01056.
- D-Ribulose5-phosphate <=> D-Xylulose5-phosphate in the cytosol. D-Ribulose-5-phosphate 3-epimerase (EC 5.1.3.1), encoded by NHU_RS06510. KEGG R01529.
- Glyceraldehyde3-phosphate + Sedoheptulose7-phosphate <=> ribose-5-phosphate + D-Xylulose5-phosphate in the cytosol. Sedoheptulose-7-phosphate:D-glyceraldehyde-3-phosphate glycolaldehyde transferase (EC 2.2.1.1), encoded by NHU_RS06535. KEGG R01641.
- ATP + ribose-5-phosphate <=> AMP + H+ + PRPP in the cytosol. ATP:D-ribose-5-phosphate diphosphotransferase (EC 2.7.6.1), encoded by NHU_RS01485. KEGG R01049.
- Ribose 1-phosphate <=> ribose-5-phosphate in the cytosol. D-Ribose 1,5-phosphomutase (EC 5.4.2.2, 5.4.2.7), encoded by NHU_RS05715. KEGG R01057.
- ATP + 2-keto-3-deoxygluconate <=> ADP + H+ + 2-Keto-3-deoxy-6-phosphogluconate in the cytosol. ATP:2-dehydro-3-deoxy-D-gluconate 6-phosphotransferase (EC 2.7.1.178, 2.7.1.45), encoded by NHU_RS06960. KEGG R01541.
- 2-Keto-3-deoxy-6-phosphogluconate <=> Pyruvate + Glyceraldehyde3-phosphate in the cytosol. 2-dehydro-3-deoxy-D-gluconate-6-phosphate D-glyceraldehyde-3-phosphate-lyase (EC 4.1.2.-, 4.1.2.14), encoded by NHU_RS08120. KEGG R05605.
- Glyceraldehyde3-phosphate + Sedoheptulose7-phosphate <=> D-fructose-6-phosphate + D-Erythrose4-phosphate in the cytosol. sedoheptulose-7-phosphate:D-glyceraldehyde-3-phosphate glyceronetransferase (EC 2.2.1.2), encoded by NHU_RS05235. KEGG R08575.
- deoxyribose-5-phosphate <=> Acetaldehyde + Glyceraldehyde3-phosphate in the cytosol. 2-deoxy-D-ribose-5-phosphate acetaldehyde-lyase (D-glyceraldehyde-3-phosphate-forming) (EC 4.1.2.4), encoded by NHU_RS15860. KEGG R01066.
- deoxyribose-1-phosphate <=> deoxyribose-5-phosphate in the cytosol. 2-Deoxy-D-ribose 1-phosphate 1,5-phosphomutase (EC 5.4.2.7), encoded by NHU_RS05715. KEGG R02749.
- ADP + H+ + deoxyribose-5-phosphate <=> ATP + Thyminose in the cytosol. Deoxyribokinase (EC 2.7.1.15), encoded by NHU_RS01620. KEGG R02750.
- NADP + beta-D-Glucose 6-phosphate <=> NADPH + H+ + 6-phospho-D-glucono-1-5-lactone in the cytosol. beta-D-Glucose-6-phosphate:NADP+ 1-oxoreductase (EC 1.1.1.49), encoded by NHU_RS06845. KEGG R02736.
- H2O + 6-phospho-D-glucono-1-5-lactone => H+ + 6-Phospho-D-gluconate in the cytosol. 6-Phospho-D-glucono-1,5-lactone lactonohydrolase (EC 3.1.1.31), encoded by NHU_RS06850. KEGG R02035.
- 6-Phospho-D-gluconate => H2O + 2-Keto-3-deoxy-6-phosphogluconate in the cytosol. 6-Phospho-D-gluconate hydro-lyase(2-dehydro-3-deoxy-6-phospho-D-gluconate-forming) (EC 4.2.1.12), encoded by NHU_RS08125. KEGG R02036.

Subsystem: Pentose phosphate pathway